One subsystem of iECDH1ME8569_1439 (pascalaldo/bigg_models_data), a genome-scale metabolic model of an organism or community that the file does not name: 18 reactions and 4 genes.

- 2-Deoxy-D-ribose [extracellular space] ⇌ 2-Deoxy-D-ribose [periplasm]. deoxyribose transport via diffusion extracellular to periplasm, encoded by EcDH1_3366 or EcDH1_2269 or EcDH1_1443.
- 3-Phospho-D-glycerate [extracellular space] ⇌ 3-Phospho-D-glycerate [periplasm]. 3 Phospho D glycerate transport via diffusion extracellular to periplasm, encoded by EcDH1_3366 or EcDH1_2269 or EcDH1_1443.
- Salmochelin-SX [extracellular space] ⇌ Salmochelin-SX [periplasm]. Salmochelin SX via diffusion extracellular to periplasm, encoded by EcDH1_3366 or EcDH1_2269 or EcDH1_1443.
- Isocitrate [extracellular space] ⇌ Isocitrate [periplasm]. citrate transport via diffusion extracellular to periplasm, encoded by EcDH1_3366 or EcDH1_2269 or EcDH1_1443.
- L-Cystine [extracellular space] ⇌ L-Cystine [periplasm]. L cystine transport via diffusion extracellular to periplasm, encoded by EcDH1_3366 or EcDH1_2269 or EcDH1_1443.
- Oxaloacetate [extracellular space] ⇌ Oxaloacetate [periplasm]. Oxaloacetate transport via diffusion extracellular to periplasm (EC 5.3.2.2), encoded by EcDH1_2269 or EcDH1_3366 or EcDH1_1443.
- Tetrathionate [extracellular space] ⇌ Tetrathionate [periplasm]. Tetrathionate transport via diffusion extracellular to periplasm, encoded by EcDH1_3366 or EcDH1_2269 or EcDH1_1443.
- D-Tagatose [extracellular space] ⇌ D-Tagatose [periplasm]. D Tagatose transport via diffusion extracellular to periplasm, encoded by EcDH1_3366 or EcDH1_2269 or EcDH1_1443.
- cis-Aconitate [extracellular space] ⇌ cis-Aconitate [periplasm]. cisaconitat transport via diffusion extracellular to periplasm, encoded by EcDH1_3366 or EcDH1_2269 or EcDH1_1443.
- Aminoimidazole-riboside [extracellular space] ⇌ Aminoimidazole-riboside [periplasm]. Aminoimidazole riboside transport via diffusion extracellular to periplasm, encoded by EcDH1_3366 or EcDH1_2269 or EcDH1_1443.
- 2-Aminoethylphosphonate [extracellular space] ⇌ 2-Aminoethylphosphonate [periplasm]. AEP transport via diffusion extracellular to periplasm, encoded by EcDH1_3366 or EcDH1_2269 or EcDH1_1443.
- D-Glycerate-2-phosphate [extracellular space] ⇌ D-Glycerate-2-phosphate [periplasm]. D Glycerate 2 phosphate transport via diffusion extracellular to periplasm, encoded by EcDH1_3366 or EcDH1_2269 or EcDH1_1443.
- Formamide [extracellular space] ⇌ Formamide [periplasm]. Formamide transport via diffusion extracellular to periplasm, encoded by EcDH1_3366 or EcDH1_2269 or EcDH1_1443.
- cellobiose [extracellular space] ⇌ Cellobiose [periplasm]. cellobiose transport transport via diffusion extracellular to periplasm, encoded by EcDH1_3366 or EcDH1_2714 or EcDH1_2269 or EcDH1_1443.
- 3 Hydroxyphenylacetic acid [extracellular space] ⇌ 3 Hydroxyphenylacetic acid [periplasm]. 3 hydroxyphenylacetic acid transport via diffusion extracellular to periplasm, encoded by EcDH1_3366 or EcDH1_2714 or EcDH1_2269 or EcDH1_1443.
- D Galactosamine [extracellular space] ⇌ D Galactosamine [periplasm]. D Galactosamine transport transport via diffusion extracellular to periplasm, encoded by EcDH1_3366 or EcDH1_2714 or EcDH1_2269 or EcDH1_1443.
- Salicin [extracellular space] ⇌ Salicin [periplasm]. Salicin transport transport via diffusion extracellular to periplasm, encoded by EcDH1_3366 or EcDH1_2714 or EcDH1_2269 or EcDH1_1443.
- Raffinose [extracellular space] ⇌ Raffinose [periplasm]. raffinose transport transport via diffusion extracellular to periplasm, encoded by EcDH1_3366 or EcDH1_2714 or EcDH1_2269 or EcDH1_1443.

Subsystem: Transport Outer Membrane Porin